One subsystem of AGORA2 Erysipelotrichaceae nov ERR1204057, a genome-scale metabolic model of Erysipelotrichaceae nov ERR1204057, version 2.01: 10 reactions and 14 genes.

1. 3-deoxy-D-arabino-heptulosonate 7-phosphate synthetase, EC 4.1.2.15
   D-Erythrose 4-phosphate + H2O + Phosphoenolpyruvate => 2-Dehydro-3-deoxy-D-arabino-heptonate 7-phosphate + phosphate  (cytosol)
   Genes: (ERR1204057.contigs.RAST.CDS.181 or ERR1204057.contigs.RAST.CDS.37 or ERR1204057.contigs.RAST.CDS.1684 or ERR1204057.contigs.RAST.CDS.160) and unknown genes

2. 3-dehydroquinate synthase, EC 4.2.3.4
   2-Dehydro-3-deoxy-D-arabino-heptonate 7-phosphate => 3-Dehydroquinate + phosphate  (cytosol)
   Genes: ERR1204057.contigs.RAST.CDS.159

3. 3-dehydroquinate dehydratase, irreversible, EC 4.2.1.10
   3-Dehydroquinate => 3-Dehydroshikimate + H2O  (cytosol)
   Genes: ERR1204057.contigs.RAST.CDS.401

4. shikimate dehydrogenase, EC 1.1.1.25
   3-Dehydroshikimate + H+ + NADPH <=> NADP+ + Shikimate  (cytosol)
   Genes: ERR1204057.contigs.RAST.CDS.2080 or ERR1204057.contigs.RAST.CDS.1219

5. shikimate kinase, EC 2.7.1.71
   ATP + Shikimate => ADP + H+ + Shikimate 5-phosphate  (cytosol)
   Genes: ERR1204057.contigs.RAST.CDS.155

6. 3-phosphoshikimate 1-carboxyvinyltransferase, EC 2.5.1.19
   Phosphoenolpyruvate + Shikimate 5-phosphate <=> 5-O-(1-Carboxyvinyl)-3-phosphoshikimate + phosphate  (cytosol)
   Genes: ERR1204057.contigs.RAST.CDS.158

7. chorismate synthase, EC 4.2.3.5
   5-O-(1-Carboxyvinyl)-3-phosphoshikimate => chorismate + phosphate  (cytosol)
   Genes: ERR1204057.contigs.RAST.CDS.157

8. L-arogenate:2-oxoglutarate aminotransferase, EC 2.6.1.57
   L-Arogenate + Oxaloacetate <=> L-aspartate + Prephenate  (cytosol)
   Genes: ERR1204057.contigs.RAST.CDS.2605

9. prephenate dehydratase, EC 4.2.1.51
   H+ + Prephenate => CO2 + H2O + keto-phenylpyruvate  (cytosol)
   Genes: ERR1204057.contigs.RAST.CDS.156

10. Phenylalanine Transaminase, EC 2.6.1.1, 2.6.1.42, 2.6.1.5, 2.6.1.57, 2.6.1.58, 2.6.1.9
   2-Oxoglutarate + L-phenylalanine <=> L-glutamate + keto-phenylpyruvate  (cytosol)
   Genes: ERR1204057.contigs.RAST.CDS.2605 or (ERR1204057.contigs.RAST.CDS.84 and unknown gene)

Genes: ERR1204057.contigs.RAST.CDS.157, ERR1204057.contigs.RAST.CDS.181, ERR1204057.contigs.RAST.CDS.37, ERR1204057.contigs.RAST.CDS.1684, ERR1204057.contigs.RAST.CDS.160, ERR1204057.contigs.RAST.CDS.159, ERR1204057.contigs.RAST.CDS.401, ERR1204057.contigs.RAST.CDS.2605, ERR1204057.contigs.RAST.CDS.84, ERR1204057.contigs.RAST.CDS.156, ERR1204057.contigs.RAST.CDS.158, ERR1204057.contigs.RAST.CDS.2080, ERR1204057.contigs.RAST.CDS.1219, ERR1204057.contigs.RAST.CDS.155

Subsystem: Phenylalanine metabolism